A KEGG organism pathway
Organism: Arthrobacter sp. TES (Prokaryotes > Bacteria > Actinomycetota > Arthrobacter)
The steps and any description are KEGG's general ones. This genome's genes are matched to them by orthology.
Only part of this genome's gene assignments is listed here.

Genes:
  dnaK (IG195_10670): molecular chaperone DnaK [K04043]
  groL (IG195_03560): chaperonin GroEL [K04077; EC 5.6.1.7]
  groL (IG195_13690): chaperonin GroEL [K04077; EC 5.6.1.7]

The pathway described above: Integrated stress response (ISR) signaling pathway - Arthrobacter sp. TES
KEGG pathway artt04156
Class: Cellular Processes > Cell growth and death
